# Lipoic acid metabolism - Corynebacterium pseudotuberculosis 1002
KEGG pathway cpk00785
Organism: Corynebacterium pseudotuberculosis 1002 (Prokaryotes > Bacteria > Actinomycetota > Corynebacterium)
Derived from the reference map by orthology, which does not show that the pathway is active here.
Class: Metabolism > Metabolism of cofactors and vitamins

## Lipoic acid biosynthesis, plants and bacteria, octanoyl-ACP => dihydrolipoyl-E2/H (module M00881, complete in this genome)
Step 1: Octanoyl-[acp] => [Lipoyl-carrier protein E2]-N6-octanoyl-L-lysine. Octanoyl-[acp] + Lipoyl-carrier protein E2 <=> [Lipoyl-carrier protein E2]-N6-octanoyl-L-lysine + Acyl-carrier protein (R12427, EC 2.3.1.181). Catalysed by lipoyl(octanoyl) transferase: lipB (CP1002_05885).
Step 2: [Lipoyl-carrier protein E2]-N6-octanoyl-L-lysine => Enzyme N6-(dihydrolipoyl)lysine. [Lipoyl-carrier protein E2]-N6-octanoyl-L-lysine + [Fe-S] cluster scaffold protein carrying a [4Fe-4S]2+ cluster + 2 S-Adenosyl-L-methionine + 2 Reduced [2Fe-2S] ferredoxin + 8 H+ <=> Enzyme N6-(dihydrolipoyl)lysine + [Fe-S] cluster scaffold protein + 2 Hydrogen sulfide + 4 Fe2+ + 2 L-Methionine + 2 5'-Deoxyadenosine + 2 Oxidized [2Fe-2S] ferredoxin (R12423, EC 2.8.1.8). Catalysed by lipoyl synthase: lipA (CP1002_05880).
Step 3: From the substrate of step 1: Octanoyl-[acp] => [Glycine cleavage system H]-N6-octanoyl-L-lysine. Octanoyl-[acp] + Glycine cleavage system H <=> [Glycine cleavage system H]-N6-octanoyl-L-lysine + Acyl-carrier protein (R12428, EC 2.3.1.181). Catalysed by lipoyl(octanoyl) transferase: lipB.
Step 4: [Glycine cleavage system H]-N6-octanoyl-L-lysine => Dihydrolipoylprotein. [Glycine cleavage system H]-N6-octanoyl-L-lysine + [Fe-S] cluster scaffold protein carrying a [4Fe-4S]2+ cluster + 2 S-Adenosyl-L-methionine + 2 Reduced [2Fe-2S] ferredoxin + 8 H+ <=> Dihydrolipoylprotein + [Fe-S] cluster scaffold protein + 2 Hydrogen sulfide + 4 Fe2+ + 2 L-Methionine + 2 5'-Deoxyadenosine + 2 Oxidized [2Fe-2S] ferredoxin (R12424, EC 2.8.1.8). Catalysed by lipoyl synthase: lipA.

## Glycine cleavage system (module M00621, complete in this genome)
Step 1: Glycine + Lipoylprotein <=> [Protein]-S8-aminomethyldihydrolipoyllysine + CO2 (R03425, EC 1.4.4.2). Catalysed by glycine cleavage system P protein (glycine dehydrogenase): gcvP (CP1002_05905).
Step 2: [Protein]-S8-aminomethyldihydrolipoyllysine + Tetrahydrofolate <=> Dihydrolipoylprotein + 5,10-Methylenetetrahydrofolate + Ammonia (R04125, EC 2.1.2.10). Catalysed by glycine cleavage system T protein (aminomethyltransferase): gcvT (CP1002_05900).
Step 3: Dihydrolipoylprotein <=> Lipoylprotein. Dihydrolipoylprotein + NAD+ <=> Lipoylprotein + NADH + H+ (R03815, EC 1.8.1.4). Catalysed by dihydrolipoyl dehydrogenase: lpdA (CP1002_01235).
Step 4: From the substrate of step 2: Glycine + Tetrahydrofolate => Ammonia + 5,10-Methylenetetrahydrofolate. Glycine + Tetrahydrofolate + NAD+ <=> 5,10-Methylenetetrahydrofolate + Ammonia + CO2 + NADH + H+ (R01221, EC 1.4.1.27). Catalysed by glycine cleavage system P protein (glycine dehydrogenase): gcvP; dihydrolipoyl dehydrogenase: lpdA; glycine cleavage system T protein (aminomethyltransferase): gcvT; glycine cleavage system H protein: gcvH (CP1002_05895).

## Further reactions
* Pyruvate + Thiamin diphosphate => 2-(alpha-Hydroxyethyl)thiamine diphosphate. Pyruvate + Thiamin diphosphate <=> 2-(alpha-Hydroxyethyl)thiamine diphosphate + CO2 (R00014, EC 1.2.4.1). Catalysed by pyruvate dehydrogenase E1 component: aceE (CP1002_05595).
* 2-(alpha-Hydroxyethyl)thiamine diphosphate + Enzyme N6-(lipoyl)lysine <=> [Dihydrolipoyllysine-residue acetyltransferase] S-acetyldihydrolipoyllysine + Thiamin diphosphate (R03270, EC 1.2.4.1). Catalysed by pyruvate dehydrogenase E1 component: aceE.
* Enzyme N6-(dihydrolipoyl)lysine <=> Enzyme N6-(lipoyl)lysine. Enzyme N6-(dihydrolipoyl)lysine + NAD+ <=> Enzyme N6-(lipoyl)lysine + NADH + H+ (R07618, EC 1.8.1.4). Catalysed by dihydrolipoyl dehydrogenase: lpdA.
* 2-Oxoglutarate + Thiamin diphosphate => 3-Carboxy-1-hydroxypropyl-ThPP. 2-Oxoglutarate + Thiamin diphosphate <=> 3-Carboxy-1-hydroxypropyl-ThPP + CO2 (R00621, EC 1.2.4.2). Catalysed by multifunctional 2-oxoglutarate metabolism enzyme: CP1002_09125.
* 3-Carboxy-1-hydroxypropyl-ThPP + Enzyme N6-(lipoyl)lysine <=> [Dihydrolipoyllysine-residue succinyltransferase] S-succinyldihydrolipoyllysine + Thiamin diphosphate (R03316, EC 1.2.4.2). Catalysed by multifunctional 2-oxoglutarate metabolism enzyme: CP1002_09125.
* [Dihydrolipoyllysine-residue succinyltransferase] S-succinyldihydrolipoyllysine => Succinyl-CoA + Enzyme N6-(dihydrolipoyl)lysine. Succinyl-CoA + Enzyme N6-(dihydrolipoyl)lysine <=> CoA + [Dihydrolipoyllysine-residue succinyltransferase] S-succinyldihydrolipoyllysine (R02570, EC 2.3.1.61). Catalysed by multifunctional 2-oxoglutarate metabolism enzyme: CP1002_09125.

## Modules complete in this genome
* Glycine cleavage system (M00621)
* Lipoic acid biosynthesis, plants and bacteria, octanoyl-ACP => dihydrolipoyl-E2/H (M00881)
